A KEGG organism pathway
Organism: Alcanivorax sp. NBRC 101098 (Prokaryotes > Bacteria > other Gammaproteobacteria > Alcanivorax)
Projected from a reference pathway through KEGG orthologs, so not all of it need apply to this organism.

Reactions:
* L-Tyrosine => L-Tyrosyl-tRNA(Tyr). ATP + L-Tyrosine + tRNA(Tyr) <=> AMP + Diphosphate + L-Tyrosyl-tRNA(Tyr) (R02918, EC 6.1.1.1). Catalysed by tyrosyl-tRNA synthetase: AS19_03790.
* L-Alanine => L-Alanyl-tRNA. ATP + L-Alanine + tRNA(Ala) <=> AMP + Diphosphate + L-Alanyl-tRNA (R03038, EC 6.1.1.7). Catalysed by alanyl-tRNA synthetase: AS19_18520.
* L-Arginine => L-Arginyl-tRNA(Arg). ATP + L-Arginine + tRNA(Arg) <=> AMP + Diphosphate + L-Arginyl-tRNA(Arg) (R03646, EC 6.1.1.19). Catalysed by arginyl-tRNA synthetase: AS19_22970.
* L-Asparaginyl-tRNA(Asn) => L-Aspartyl-tRNA(Asn). L-Asparaginyl-tRNA(Asn) + L-Glutamate + Orthophosphate + ADP <=> L-Aspartyl-tRNA(Asn) + L-Glutamine + ATP + H2O (R04212, EC 6.3.5.6). Catalysed by aspartyl-tRNA(Asn)/glutamyl-tRNA(Gln) amidotransferase subunit A: AS19_05210, AS19_05450; aspartyl-tRNA(Asn)/glutamyl-tRNA(Gln) amidotransferase subunit B: AS19_05440; aspartyl-tRNA(Asn)/glutamyl-tRNA(Gln) amidotransferase subunit C: AS19_05460.
* L-Cysteine => L-Cysteinyl-tRNA(Cys). ATP + L-Cysteine + tRNA(Cys) <=> AMP + Diphosphate + L-Cysteinyl-tRNA(Cys) (R03650, EC 6.1.1.16). Catalysed by cysteinyl-tRNA synthetase: AS19_21850.
* L-Glutamine => Glutaminyl-tRNA. ATP + L-Glutamine + tRNA(Gln) <=> AMP + Diphosphate + Glutaminyl-tRNA (R03652, EC 6.1.1.18). Catalysed by glutaminyl-tRNA synthetase: AS19_12790.
* Glutaminyl-tRNA => L-Glutamyl-tRNA(Gln). Glutaminyl-tRNA + L-Glutamate + Orthophosphate + ADP <=> L-Glutamyl-tRNA(Gln) + L-Glutamine + ATP + H2O (R03905, EC 6.3.5.7). Catalysed by aspartyl-tRNA(Asn)/glutamyl-tRNA(Gln) amidotransferase subunit A: AS19_05210, AS19_05450; aspartyl-tRNA(Asn)/glutamyl-tRNA(Gln) amidotransferase subunit B: AS19_05440; aspartyl-tRNA(Asn)/glutamyl-tRNA(Gln) amidotransferase subunit C: AS19_05460.
* Glycine => Glycyl-tRNA(Gly). ATP + Glycine + tRNA(Gly) <=> AMP + Diphosphate + Glycyl-tRNA(Gly) (R03654, EC 6.1.1.14). Catalysed by glycyl-tRNA synthetase alpha chain: AS19_00090; glycyl-tRNA synthetase beta chain: AS19_00080.
* L-Histidine => L-Histidyl-tRNA(His). ATP + L-Histidine + tRNA(His) <=> AMP + Diphosphate + L-Histidyl-tRNA(His) (R03655, EC 6.1.1.21). Catalysed by histidyl-tRNA synthetase: AS19_19230.
* L-Isoleucine => L-Isoleucyl-tRNA(Ile). ATP + L-Isoleucine + tRNA(Ile) <=> AMP + Diphosphate + L-Isoleucyl-tRNA(Ile) (R03656, EC 6.1.1.5). Catalysed by isoleucyl-tRNA synthetase: AS19_04740.
* L-Leucine => L-Leucyl-tRNA. ATP + L-Leucine + tRNA(Leu) <=> AMP + Diphosphate + L-Leucyl-tRNA (R03657, EC 6.1.1.4). Catalysed by leucyl-tRNA synthetase: AS19_20100.
* L-Lysine => L-Lysyl-tRNA. ATP + L-Lysine + tRNA(Lys) <=> AMP + Diphosphate + L-Lysyl-tRNA (R03658, EC 6.1.1.6). Catalysed by lysyl-tRNA synthetase, class II: AS19_17030.
* L-Methionine => L-Methionyl-tRNA. ATP + L-Methionine + tRNA(Met) <=> AMP + Diphosphate + L-Methionyl-tRNA (R03659, EC 6.1.1.10). Catalysed by methionyl-tRNA synthetase: AS19_16530.
* L-Methionyl-tRNA + 10-Formyltetrahydrofolate <=> Tetrahydrofolate + N-Formylmethionyl-tRNA (R03940, EC 2.1.2.9). Catalysed by methionyl-tRNA formyltransferase: AS19_01340.
* L-Phenylalanine => L-Phenylalanyl-tRNA(Phe). ATP + L-Phenylalanine + tRNA(Phe) <=> AMP + Diphosphate + L-Phenylalanyl-tRNA(Phe) (R03660, EC 6.1.1.20). Catalysed by phenylalanyl-tRNA synthetase alpha chain: AS19_18970; phenylalanyl-tRNA synthetase beta chain: AS19_18960.
* L-Proline => L-Prolyl-tRNA(Pro). ATP + L-Proline + tRNA(Pro) <=> AMP + Diphosphate + L-Prolyl-tRNA(Pro) (R03661, EC 6.1.1.15). Catalysed by prolyl-tRNA synthetase: AS19_07620.
* L-Serine => L-Seryl-tRNA(Ser). ATP + L-Serine + tRNA(Ser) <=> AMP + Diphosphate + L-Seryl-tRNA(Ser) (R03662, EC 6.1.1.11). Catalysed by seryl-tRNA synthetase: AS19_13660.
* L-Threonine => L-Threonyl-tRNA(Thr). ATP + L-Threonine + tRNA(Thr) <=> AMP + Diphosphate + L-Threonyl-tRNA(Thr) (R03663, EC 6.1.1.3). Catalysed by threonyl-tRNA synthetase: AS19_21830.
* L-Tryptophan => L-Tryptophanyl-tRNA(Trp). ATP + L-Tryptophan + tRNA(Trp) <=> AMP + Diphosphate + L-Tryptophanyl-tRNA(Trp) (R03664, EC 6.1.1.2). Catalysed by tryptophanyl-tRNA synthetase: AS19_14360.
* L-Valine => L-Valyl-tRNA(Val). ATP + L-Valine + tRNA(Val) <=> AMP + Diphosphate + L-Valyl-tRNA(Val) (R03665, EC 6.1.1.9). Catalysed by valyl-tRNA synthetase: AS19_05070.
* L-Aspartate => L-Aspartyl-tRNA(Asp). tRNA(Asp) + L-Aspartate + ATP <=> L-Aspartyl-tRNA(Asp) + Diphosphate + AMP (R05577, EC 6.1.1.12). Catalysed by aspartyl-tRNA synthetase: AS19_07730.
* L-Glutamate => L-Glutamyl-tRNA(Glu). tRNA(Glu) + L-Glutamate + ATP <=> L-Glutamyl-tRNA(Glu) + Diphosphate + AMP (R05578, EC 6.1.1.17). Catalysed by glutamyl-tRNA synthetase: AS19_15600.
* L-Serine => L-Seryl-tRNA(Sec). ATP + L-Serine + tRNA(Sec) <=> AMP + Diphosphate + L-Seryl-tRNA(Sec) (R08218, EC 6.1.1.11). Catalysed by seryl-tRNA synthetase: AS19_13660.

Other genes on the map:
* AS19_t0040: tRNA-Ala [K14218]
* AS19_t0320: tRNA-Ala [K14218]
* AS19_t0150: tRNA-Arg [K14219]
* AS19_t0230: tRNA-Arg [K14219]
* AS19_t0360: tRNA-Arg [K14219]
* AS19_t0420: tRNA-Arg [K14219]
* AS19_t0190: tRNA-Asn [K14220]
* AS19_t0210: tRNA-Asp [K14221]
* AS19_t0250: tRNA-Asp [K14221]
* AS19_t0280: tRNA-Cys [K14222]
* AS19_t0110: tRNA-Gln [K14223]
* AS19_t0160: tRNA-Glu [K14224]
* AS19_t0310: tRNA-Glu [K14224]
* AS19_t0070: tRNA-Gly [K14225]
* AS19_t0170: tRNA-Gly [K14225]
* AS19_t0270: tRNA-Gly [K14225]
* AS19_t0340: tRNA-Gly [K14225]
* AS19_t0240: tRNA-His [K14226]
* AS19_t0030: tRNA-Ile [K14227]
* AS19_t0010: tRNA-Leu [K14228]
* AS19_t0100: tRNA-Leu [K14228]
* AS19_t0120: tRNA-Leu [K14228]
* AS19_t0290: tRNA-Leu [K14228]
* AS19_t0400: tRNA-Leu [K14228]
* AS19_t0130: tRNA-Lys [K14229]
* AS19_t0020: tRNA-Met [K14230]
* AS19_t0380: tRNA-Met [K14230]
* AS19_t0390: tRNA-Met [K14230]
* AS19_t0410: tRNA-Phe [K14231]
* AS19_t0220: tRNA-Pro [K14232]
* AS19_t0300: tRNA-Pro [K14232]
* AS19_t0370: tRNA-Pro [K14232]
* AS19_t0180: tRNA-Ser [K14233]
* AS19_t0260: tRNA-Ser [K14233]
* AS19_t0350: tRNA-Ser [K14233]
* AS19_t0050: tRNA-Thr [K14234]
* AS19_t0080: tRNA-Thr [K14234]
* AS19_t0330: tRNA-Thr [K14234]
* AS19_t0090: tRNA-Trp [K14235]
* AS19_t0060: tRNA-Tyr [K14236]
* AS19_t0140: tRNA-Val [K14237]
* AS19_t0200: tRNA-Val [K14237]

This pathway is Aminoacyl-tRNA biosynthesis - Alcanivorax sp. NBRC 101098.
KEGG pathway aln00970
Class: Genetic Information Processing > Translation
